Cardiolipin Biosynthesis CL(10:0/15:1(11Z)/16:1(9Z)/23:1(9Z)) (PW004952)

Organism: Saccharomyces cerevisiae S288C
Source: YMDB

Proteins:
Probable 1-acyl-sn-glycerol-3-phosphate acyltransferase (SLC1, YDL052C, P33333); Glycerol-3-phosphate O-acyltransferase 1 (GPT1, YBL011W, P32784); Glycerol-3-phosphate O-acyltransferase 2 (GPT2, YKR067W, P36148); Lysophospholipid acyltransferase (ALE1, YOR175C, Q08548); CDP-diacylglycerol--glycerol-3-phosphate 3-phosphatidyltransferase (PGS1, YCL004W, P25578); Phosphatidate cytidylyltransferase (CDS1, YBR029C, P38221); Cardiolipin synthase (CRD1, YDL142C, Q07560); Lipase 5 (TGL5, YOR081C, Q12043); Lipase 4 (TGL4, YKR089C, P36165); Phosphatidylglycerophosphatase GEP4, mitochondrial (GEP4, YHR100C, P38812); Taz1p (N1NWI7); Cld1p (N1P9W4); Mitochondrial distribution and morphology protein 35 (MDM35, YKL053C-A, O60200); Mitochondrial distribution and morphology protein 10 (MDM10, YAL010C, P18409); Maintenance of mitochondrial morphology protein 1 (MMM1, YLL006W, P41800); Mitochondrial distribution and morphology protein 34 (MDM34, YGL219C, P53083); Phosphatidate cytidylyltransferase, mitochondrial (TAM41, YGR046W, P53230); Protein UPS1, mitochondrial (UPS1, YLR193C, Q05776); Lysophosphatidic acid:oleoyl-CoA acyltransferase 1 (LOA1, YPR139C, Q06508); Mitochondrial distribution and morphology protein 12 (MDM12, YOL009C, Q92328)

Metabolites:
Coenzyme A; Glycerol 3-phosphate; Pyrophosphate; LPA(16:0/0:0); Cytidine triphosphate; Palmityl-CoA; Dihydroxyacetone phosphate; Cytidine monophosphate; NADPH; NADP; hexadec-2-enoyl-CoA; palmitoyl-CoA; hydron; water; phosphate; PA(16:0/16:1(9Z)); CL(10:0/15:1(11Z)/16:1(9Z)/23:1(9Z)); 1-MLCL(0:0/16:0/16:0/16:0); 2-MLCL(16:0/16:0/16:0/0:0); CDP-DG(10:0/15:1(11Z)); CDP-DG(16:1(9Z)/23:1(9Z)); PA(10:0/15:1(11Z)); PGP(16:0/16:0); PG(16:0/16:0); Glycerone phosphate

Reactions of these enzymes among the pathway's metabolites:
1. PA(10:0/15:1(11Z)) + Hydrogen Ion + Cytidine triphosphate => Pyrophosphate + CDP-DG(10:0/15:1(11Z)); enzyme: Phosphatidate cytidylyltransferase (CDS1), Phosphatidate cytidylyltransferase, mitochondrial (TAM41)
2. CDP-DG(10:0/15:1(11Z)) + Glycerol 3-phosphate => PGP(16:0/16:0) + Hydrogen Ion + Cytidine monophosphate; enzyme: CDP-diacylglycerol--glycerol-3-phosphate 3-phosphatidyltransferase (PGS1)
3. PGP(16:0/16:0) + water => phosphate + PG(16:0/16:0); enzyme: Phosphatidylglycerophosphatase GEP4, mitochondrial (GEP4)
4. PG(16:0/16:0) + CDP-DG(16:1(9Z)/23:1(9Z)) => Cytidine monophosphate + Hydrogen Ion + CL(10:0/15:1(11Z)/16:1(9Z)/23:1(9Z)); enzyme: Cardiolipin synthase (CRD1)
5. CL(10:0/15:1(11Z)/16:1(9Z)/23:1(9Z)) => 1-MLCL(0:0/16:0/16:0/16:0); enzyme: Cld1p (N1P9W4)
6. 2-MLCL(16:0/16:0/16:0/0:0) => CL(10:0/15:1(11Z)/16:1(9Z)/23:1(9Z)); enzyme: Taz1p (N1NWI7)